ArabidopsisJuvenileLeafModel (emilpaulitz/PCM): beta-Alanine metabolism/Propanoate metabolism
Organism: Arabidopsis thaliana
10 reactions and 12 genes.

1. 3-Hydroxypropionyl-CoA hydro-lyase, EC 4.2.1.17
   3-hydroxypropionyl-CoA <-> H2O + acrylyl-CoA  (cytoplasm)
   Genes: MFP2 [AT3G06860] or AIM1 [AT4G29010] or PAS2 [AT5G10480] or ECHIA [AT4G16210] or AT4G16800

2. Beta-alanine--pyruvate aminotransferase, EC 2.6.1.18
   malonate semialdehyde + L-alanine <-> beta-alanine + pyruvate  (plastid)

3. Beta-alanine--pyruvate aminotransferase, EC 2.6.1.18
   L-alanine + malonate semialdehyde <-> beta-alanine + pyruvate  (cytoplasm)

4. RXN-6384, EC 3.1.2.4
   3-hydroxy-propionate + CoA <-> 3-hydroxypropionyl-CoA + H2O  (mitochondrion)
   Genes: AT1G06550 or AT3G24360 or AT4G31810 or AT4G13360 or CHY1 [AT5G65940] or AT3G60510

5. RXN-6384, EC 3.1.2.4
   3-hydroxy-propionate + CoA <-> H2O + 3-hydroxypropionyl-CoA  (peroxisome)
   Genes: AT1G06550 or AT3G24360 or AT4G31810 or AT4G13360 or CHY1 [AT5G65940] or AT3G60510

6. 3-Hydroxypropionyl-CoA hydro-lyase, EC 4.2.1.17
   3-hydroxypropionyl-CoA <-> H2O + acrylyl-CoA  (peroxisome)
   Genes: MFP2 [AT3G06860] or AIM1 [AT4G29010] or PAS2 [AT5G10480] or ECHIA [AT4G16210] or AT4G16800

7. 3-hydroxypropionate dehydrogenase, EC 1.1.1.59
   3-hydroxy-propionate + NAD+ <-> NADH + H+ + malonate semialdehyde  (mitochondrion)

8. 3-hydroxypropionate dehydrogenase, EC 1.1.1.59
   3-hydroxy-propionate + NAD+ <-> NADH + H+ + malonate semialdehyde  (peroxisome)

9. Beta-alanine--pyruvate aminotransferase, EC 2.6.1.18
   malonate semialdehyde + L-alanine <-> beta-alanine + pyruvate  (peroxisome)

10. Malonyl-CoA decarboxylase, EC 4.1.1.9
   malonyl-CoA -> CO2 + acetyl-CoA  (peroxisome)
   Genes: AT4G04320

Genes: MFP2, AIM1, PAS2, ECHIA, AT4G16800, AT1G06550, AT3G24360, AT4G31810, AT4G13360, CHY1, AT3G60510, AT4G04320